Biosynthesis of unsaturated fatty acids in Limosilactobacillus ingluviei
Subsystem of Lactobacillus ingluviei strain DSM 14792 (Tjmoutinho/Lactobacillus), a genome-scale metabolic model of Limosilactobacillus ingluviei. It holds 10 reactions and 1 gene.
The model file names no subsystems; reactions are grouped by the subsystem or pathway that their identifiers have in BiGG, VMH, KEGG or MetaCyc, so a group may be only a fragment of its pathway.

reaction | equation | compartment | EC | gene rule | PMID
rxn11713_c: rxn11713 | H2O + alpha-Linolenoyl-CoA <-> CoA + 2 H+ + Linolenate | cytosol | 3.1.2.2 | 148604_._4_._peg_._1924 | -
rxn11714_c: rxn11714 | H2O + (5Z,8Z,11Z,14Z,17Z)-Icosapentaenoyl-CoA <-> CoA + 2 H+ + Eicosapentaenoic acid | cytosol | 3.1.2.2 | 148604_._4_._peg_._1924 | -
rxn11712_c: Linoleoyl-CoA hydrolase | H2O + Linoleoyl-CoA <-> CoA + 2 H+ + Linoleate | cytosol | 3.1.2.-, 3.1.2.2 | 148604_._4_._peg_._1924 | -
rxn11711_c: Oleoyl-CoA hydrolase | H2O + Oleoyl-CoA <-> CoA + 2 H+ + Oleate | cytosol | 3.1.2.-, 3.1.2.2 | 148604_._4_._peg_._1924 | -
rxn11718_c: rxn11718 | H2O + Arachidonyl-CoA <-> CoA + 2 H+ + Arachidonate | cytosol | 3.1.2.2 | 148604_._4_._peg_._1924 | -
rxn11710_c: Icosanoyl-CoA hydrolase | H2O + Icosanoyl-CoA <-> CoA + 2 H+ + Arachidic acid | cytosol | 3.1.2.2 | 148604_._4_._peg_._1924 | -
rxn11715_c: rxn11715 | H2O + (4Z,7Z,10Z,13Z,16Z,19Z)-Docosahexaenoyl-CoA <-> CoA + 2 H+ + Docosahexaenoic acid | cytosol | 3.1.2.2 | 148604_._4_._peg_._1924 | -
rxn08444_c: Stearoyl-CoA hydrolase | H2O + strcoa <-> CoA + H+ + ocdca | cytosol | 3.1.2.2 | 148604_._4_._peg_._1924 | -
rxn11717_c: rxn11717 | H2O + 8,11,14-Icosatrienoyl-CoA <-> CoA + 2 H+ + 8,11,14-Icosatrienoate | cytosol | 3.1.2.2 | 148604_._4_._peg_._1924 | -
rxn11716_c: rxn11716 | H2O + gamma-Linolenoyl-CoA <-> CoA + 2 H+ + Gamolenic acid | cytosol | 3.1.2.2 | 148604_._4_._peg_._1924 | -